Pathway: Teichoic acid biosynthesis - Roseovarius sp. THAF27
KEGG pathway roh00552
Organism: Roseovarius sp. THAF27 (Prokaryotes > Bacteria > Alphaproteobacteria > Roseovarius)
Derived from the reference map by orthology, which does not show that the pathway is active here.
Class: Metabolism > Glycan biosynthesis and metabolism

Teichoic acids (TAs) are a class of cell surface glycopolymers found in the cell wall of Gram-positive bacteria. They are anionic polymers consisting of glycerol phosphate (GroP) or ribitol phosphate (RboP) repeat units linked by phosphodiester bonds. There are two types of teichoic acids: wall teichoic acid (WTA), which is attached to peptidoglycan by a disaccharide linkage unit, and lipoteichoic acid (LTA), which is attached to the plasma membrane by the Glc-DAG anchor. The repat units of both WTA and LTA may further be modified by glycosyl residues and/or D-alanine esters, generating structural variations.

## Reactions
  di-trans,poly-cis-Undecaprenyl diphosphate => di-trans,poly-cis-Undecaprenyl phosphate. di-trans,poly-cis-Undecaprenyl diphosphate + H2O <=> di-trans,poly-cis-Undecaprenyl phosphate + Orthophosphate (R05627, EC 3.6.1.27). Catalysed by undecaprenyl-diphosphatase: uppP (FIU89_20195).
